# Cardiolipin Biosynthesis CL(i-12:0/i-15:0/a-17:0/i-22:0)[rac] (PW412612)

Organism: Homo sapiens
Category: Metabolic

## Description
Cardiolipin (CL) is an important component of the inner mitochondrial membrane where it constitutes about 20% of the total lipid composition. It is essential for the optimal function of numerous enzymes that are involved in mitochondrial energy metabolism (Wikipedia). Cardiolipin biosynthesis occurs mainly in the mitochondria, but there also exists an alternative synthesis route for CDP-diacylglycerol that takes place in the endoplasmic reticulum. This second route may supplement this pathway. All membrane-localized enzymes are coloured dark green in the image. First, dihydroxyacetone phosphate (or glycerone phosphate) from glycolysis is used by the cytosolic enzyme glycerol-3-phosphate dehydrogenase [NAD(+)] to synthesize sn-glycerol 3-phosphate. Second, the mitochondrial outer membrane enzyme glycerol-3-phosphate acyltransferase esterifies an acyl-group to the sn-1 position of sn-glycerol 3-phosphate to form 1-acyl-sn-glycerol 3-phosphate (lysophosphatidic acid or LPA). Third, the enzyme 1-acyl-sn-glycerol-3-phosphate acyltransferase converts LPA into phosphatidic acid (PA or 1,2-diacyl-sn-glycerol 3-phosphate) by esterifying an acyl-group to the sn-2 position of the glycerol backbone. PA is then transferred to the inner mitochondrial membrane to continue cardiolipin synthesis. Fourth, magnesium-dependent phosphatidate cytidylyltransferase catalyzes the conversion of PA into CDP-diacylglycerol. Fifth, CDP-diacylglycerol--glycerol-3-phosphate 3-phosphatidyltransferase synthesizes phosphatidylglycerophosphate (PGP). Sixth, phosphatidylglycerophosphatase and protein-tyrosine phosphatase dephosphorylates PGP to form phosphatidylglycerol (PG). Last, cardiolipin synthase catalyzes the synthesis of cardiolipin by transferring a phosphatidyl group from a second CDP-diacylglycerol to PG. It requires a divalent metal cation cofactor.

## Reactions among these elements
1. Dihydroxyacetone phosphate + NADH => Glycerol 3-phosphate + NAD; catalyst: Glycerol-3-phosphate dehydrogenase [NAD(+)], cytoplasmic (GPD1)
2. Isododecanoyl-CoA + Glycerol 3-phosphate => Coenzyme A + LysoPA(i-12:0/0:0); catalyst: Glycerol-3-phosphate acyltransferase (GPAM)
3. LysoPA(i-12:0/0:0) + Isopentadecanoyl-CoA => PA(i-12:0/i-15:0) + Coenzyme A; catalyst: 1-Acyl-sn-glycerol-3-phosphate acyltransferase epsilon (AGPAT5)
4. Cytidine triphosphate + PA(i-12:0/i-15:0) => Pyrophosphate + CDP-DG(i-12:0/i-15:0); catalyst: Phosphatidate cytidylyltransferase 2 (CDS2)
5. CDP-DG(i-12:0/i-15:0) + Glycerol 3-phosphate => PGP(i-12:0/i-15:0) + Cytidine monophosphate; catalyst: CDP-diacylglycerol--glycerol-3-phosphate 3-phosphatidyltransferase, mitochondrial (PGS1)

## Proteins
Glycerol-3-phosphate dehydrogenase [NAD(+)], cytoplasmic (GPD1, P21695); 1-Acyl-sn-glycerol-3-phosphate acyltransferase epsilon (AGPAT5, Q9NUQ2); Phosphatidate cytidylyltransferase 2 (CDS2, O95674); CDP-diacylglycerol--glycerol-3-phosphate 3-phosphatidyltransferase, mitochondrial (PGS1, Q32NB8); Phosphatidylglycerophosphatase and protein-tyrosine phosphatase 1 (PTPMT1, Q8WUK0); Cardiolipin synthase (CRLS1, Q9UJA2); Glycerol-3-phosphate acyltransferase

## Genes in the diagram
GPAM

## Metabolites
CDP-DG(a-17:0/i-22:0); CDP-DG(i-12:0/i-15:0); Coenzyme A; Cytidine monophosphate; Cytidine triphosphate; Dihydroxyacetone phosphate; Glycerol 3-phosphate; Hydrogen Ion; Isododecanoyl-CoA; Isopentadecanoyl-CoA; LysoPA(i-12:0/0:0); NAD; NADH; PA(i-12:0/i-15:0); PG(16:0/16:0); PGP(i-12:0/i-15:0); Phosphate; Pyrophosphate; Water

## References
PMID 16678169, PMID 21173190, PMID 22409430, PMID 18238778